Organism: Mus musculus
Category: Metabolic

## Description
A triglyceride (TG, triacylglycerol, TAG, or triacylglyceride) is an ester derived from glycerol and three fatty acids. Triglycerides are the main constituents of body fat in humans and other animals, as well as vegetable fat. They are also present in the blood to enable the bidirectional transference of adipose fat and blood glucose from the liver, and are a major component of human skin oils (Wikipedia). De novo biosynthesis of triglycerides is also known as the phosphatidic acid pathway, and it is mainly associated with the liver and adipose tissue. All membrane-localized enzymes are coloured dark green in the image. First, dihydroxyacetone phosphate (or glycerone phosphate) from glycolysis is used by the cytosolic enzyme glycerol-3-phosphate dehydrogenase [NAD(+)] to synthesize sn-glycerol 3-phosphate. Second, the mitochondrial outer membrane enzyme glycerol-3-phosphate acyltransferase esterifies an acyl-group to the sn-1 position of sn-glycerol 3-phosphate to form 1-acyl-sn-glycerol 3-phosphate (lysophosphatidic acid or LPA). The next three steps are localized to the endoplasmic reticulum membrane. The enzyme 1-acyl-sn-glycerol-3-phosphate acyltransferase converts LPA into phosphatidic acid (1,2-diacyl-sn-glycerol 3-phosphate) by esterifying an acyl-group to the sn-2 position of the glycerol backbone. Next, magnesium-dependent phosphatidate phosphatase catalyzes the conversion of phosphatidic acid into diacylglycerol. Last, the enzyme diacylglycerol O-acyltransferase synthesizes triacylglycerol from diacylglycerol and a fatty acyl-CoA.

## Proteins
Diacylglycerol O-acyltransferase 1 (Dgat1, Q9Z2A7); Glycerol-3-phosphate acyltransferase 1, mitochondrial (Gpam, Q61586); Phosphatidate phosphatase LPIN1 (Lpin1, Q91ZP3); 1-acyl-sn-glycerol-3-phosphate acyltransferase beta (Agpat2, Q8K3K7); Glycerol-3-phosphate dehydrogenase [NAD(+)], cytoplasmic (Gpd1, P13707)

## Metabolites
Arachidonyl-CoA; Coenzyme A; DG(18:2(9Z,12Z)/20:1(11Z)/0:0); Dihydroxyacetone phosphate; Glycerol 3-phosphate; Gondoyl-CoA; Hydrogen Ion; LPA(18:2(9Z,12Z)/0:0); Linoleoyl-CoA; NAD; NADH; PA(18:2(9Z,12Z)/20:1(11Z)); Phosphate; TG(18:2(9Z,12Z)/20:1(11Z)/20:4(5Z,8Z,11Z,14Z))[iso6]; Water

## Reactions and transport
1. NADH + Dihydroxyacetone phosphate + Hydrogen Ion => NAD + Glycerol 3-phosphate; enzyme: Glycerol-3-phosphate dehydrogenase [NAD(+)], cytoplasmic (Gpd1)
2. Linoleoyl-CoA + Glycerol 3-phosphate => Coenzyme A + LPA(18:2(9Z,12Z)/0:0); enzyme: Glycerol-3-phosphate acyltransferase 1, mitochondrial (Gpam)
3. Transport: LPA(18:2(9Z,12Z)/0:0) [Mitochondrial Outer Membrane] => LPA(18:2(9Z,12Z)/0:0) [Endoplasmic Reticulum Membrane]
4. Gondoyl-CoA + LPA(18:2(9Z,12Z)/0:0) => Coenzyme A + PA(18:2(9Z,12Z)/20:1(11Z)); enzyme: 1-acyl-sn-glycerol-3-phosphate acyltransferase beta (Agpat2)
5. Water + PA(18:2(9Z,12Z)/20:1(11Z)) => DG(18:2(9Z,12Z)/20:1(11Z)/0:0) + Phosphate; enzyme: Phosphatidate phosphatase LPIN1 (Lpin1)
6. Arachidonyl-CoA + DG(18:2(9Z,12Z)/20:1(11Z)/0:0) => Coenzyme A + TG(18:2(9Z,12Z)/20:1(11Z)/20:4(5Z,8Z,11Z,14Z))[iso6]; enzyme: Diacylglycerol O-acyltransferase 1 (Dgat1)

## Linked pathways
Glycolysis via Dihydroxyacetone phosphate

Pathway: De Novo Triacylglycerol Biosynthesis TG(18:2(9Z,12Z)/20:1(11Z)/20:4(5Z,8Z,11Z,14Z)) (SMP0066725, PW067735)